Pathway: Biosynthesis of secondary metabolites - Telluria mixta (part 3 of 3)
KEGG pathway tmj01110
Organism: Telluria mixta (Prokaryotes > Bacteria > Betaproteobacteria > Telluria)
Genes are placed on KEGG's reference pathway by orthology. The organism may not use every step.

[Further reactions]
* Phosphatidylcholine <=> (9Z,12Z,15Z)-Octadecatrienoic acid. Phosphatidylcholine + H2O <=> 2-Acyl-sn-glycero-3-phosphocholine + (9Z,12Z,15Z)-Octadecatrienoic acid (R07860, EC 3.1.1.32). Catalysed by phospholipase A1/A2: P0M04_15005.
* Phosphatidylethanolamine <=> 1,2-Diacyl-sn-glycerol. Phosphatidylethanolamine + H2O <=> 1,2-Diacyl-sn-glycerol + Ethanolamine phosphate (R02052, EC 3.1.4.3). Catalysed by phospholipase C: P0M04_03880, P0M04_22665.
* ADP <=> ATP. ATP + NDP <=> ADP + Nucleoside triphosphate (R00331, EC 2.7.4.6). Catalysed by nucleoside-diphosphate kinase: ndk (P0M04_17490).
* L-Glutamate 5-semialdehyde <=> L-Glutamyl 5-phosphate. L-Glutamate 5-semialdehyde + Orthophosphate + NADP+ <=> L-Glutamyl 5-phosphate + NADPH + H+ (R03313, EC 1.2.1.41). Catalysed by glutamate-5-semialdehyde dehydrogenase: P0M04_11330.
* N-Acetyl-L-glutamate 5-semialdehyde <=> N-Acetyl-L-glutamate 5-phosphate. N-Acetyl-L-glutamate 5-semialdehyde + Orthophosphate + NADP+ <=> N-Acetyl-L-glutamate 5-phosphate + NADPH + H+ (R03443, EC 1.2.1.38). Catalysed by N-acetyl-gamma-glutamyl-phosphate reductase: argC (P0M04_04380).
* S-Adenosylmethioninamine + Putrescine <=> Spermidine. S-Adenosylmethioninamine + Putrescine <=> 5'-Methylthioadenosine + Spermidine (R01920, EC 2.5.1.16). Catalysed by spermidine synthase: P0M04_31475.
* sn-Glycerol 3-phosphate <=> Glycerone phosphate. sn-Glycerol 3-phosphate + NAD+ <=> Glycerone phosphate + NADH + H+ (R00842, EC 1.1.1.94). Catalysed by glycerol-3-phosphate dehydrogenase (NAD(P)+): P0M04_07970.
* sn-Glycerol 3-phosphate <=> Glycerone phosphate. sn-Glycerol 3-phosphate + NADP+ <=> Glycerone phosphate + NADPH + H+ (R00844, EC 1.1.1.94). Catalysed by glycerol-3-phosphate dehydrogenase (NAD(P)+): P0M04_07970.
* sn-Glycerol 3-phosphate <=> Glycerone phosphate. sn-Glycerol 3-phosphate + FAD <=> Glycerone phosphate + FADH2 (R00848, EC 1.1.5.3). Catalysed by glycerol-3-phosphate dehydrogenase: P0M04_18700, glpD (P0M04_20735).
* sn-Glycerol 3-phosphate <=> 1-Acyl-sn-glycerol 3-phosphate. Acyl phosphate + sn-Glycerol 3-phosphate <=> 1-Acyl-sn-glycerol 3-phosphate + Orthophosphate (R12241, EC 2.3.1.275). Catalysed by acyl phosphate:glycerol-3-phosphate acyltransferase: plsY (P0M04_13280).
* D-Ribulose 5-phosphate <=> D-Xylulose 5-phosphate (R01529, EC 5.1.3.1). Catalysed by ribulose-phosphate 3-epimerase: rpe (P0M04_05160).
* 2-Polyprenyl-6-methoxyphenol <=> 2-Polyprenyl-6-methoxy-1,4-benzoquinone. 2-Polyprenyl-6-methoxyphenol + Oxygen <=> 2-Polyprenyl-6-methoxy-1,4-benzoquinone + H2O (R08773, EC 1.14.13.-). Catalysed by 2-octaprenyl-6-methoxyphenol hydroxylase: P0M04_11200.
* 2-Polyprenyl-6-methoxy-1,4-benzoquinone <=> 2-Polyprenyl-3-methyl-6-methoxy-1,4-benzoquinone. 2-Polyprenyl-6-methoxy-1,4-benzoquinone + S-Adenosyl-L-methionine <=> 2-Polyprenyl-3-methyl-6-methoxy-1,4-benzoquinone + S-Adenosyl-L-homocysteine (R08774). Catalysed by demethylmenaquinone methyltransferase / 2-methoxy-6-polyprenyl-1,4-benzoquinol methylase: ubiE.
* 2-Polyprenyl-3-methyl-6-methoxy-1,4-benzoquinone <=> 2-Polyprenyl-3-methyl-5-hydroxy-6-methoxy-1,4-benzoquinone. 2-Polyprenyl-3-methyl-6-methoxy-1,4-benzoquinone + Reduced acceptor + Oxygen <=> 2-Polyprenyl-3-methyl-5-hydroxy-6-methoxy-1,4-benzoquinone + Acceptor + H2O (R08775, EC 1.14.13.-). Catalysed by 3-demethoxyubiquinol 3-hydroxylase: coq7.
* D-Fructose 6-phosphate <=> D-Fructose 1,6-bisphosphate. ATP + D-Fructose 6-phosphate <=> ADP + D-Fructose 1,6-bisphosphate (R00756, EC 2.7.1.11). Catalysed by ATP-dependent phosphofructokinase / diphosphate-dependent phosphofructokinase: P0M04_19295.
* D-Fructose 1,6-bisphosphate <=> Glycerone phosphate + D-Glyceraldehyde 3-phosphate (R01068, EC 4.1.2.13). Catalysed by fructose-bisphosphate aldolase, class II: fba (P0M04_11855).
* D-Glyceraldehyde 3-phosphate <=> Glycerone phosphate (R01015, EC 5.3.1.1). Catalysed by triosephosphate isomerase (TIM): tpiA (P0M04_18105).
* D-Glyceraldehyde 3-phosphate <=> 3-Phospho-D-glyceroyl phosphate. D-Glyceraldehyde 3-phosphate + Orthophosphate + NAD+ <=> 3-Phospho-D-glyceroyl phosphate + NADH + H+ (R01061, EC 1.2.1.12). Catalysed by glyceraldehyde 3-phosphate dehydrogenase (phosphorylating): gap (P0M04_02495).
* D-Glyceraldehyde 3-phosphate + D-Fructose 6-phosphate <=> D-Erythrose 4-phosphate + D-Xylulose 5-phosphate. D-Fructose 6-phosphate + D-Glyceraldehyde 3-phosphate <=> D-Erythrose 4-phosphate + D-Xylulose 5-phosphate (R01067, EC 2.2.1.1). Catalysed by transketolase: tkt (P0M04_02500), P0M04_06350, P0M04_06355.
* D-Glyceraldehyde 3-phosphate + Sedoheptulose 7-phosphate <=> D-Xylulose 5-phosphate + D-Ribose 5-phosphate. Sedoheptulose 7-phosphate + D-Glyceraldehyde 3-phosphate <=> D-Ribose 5-phosphate + D-Xylulose 5-phosphate (R01641, EC 2.2.1.1). Catalysed by transketolase: tkt, P0M04_06350, P0M04_06355.
* D-Ribose 5-phosphate <=> 5-Phospho-alpha-D-ribose 1-diphosphate. ATP + D-Ribose 5-phosphate <=> AMP + 5-Phospho-alpha-D-ribose 1-diphosphate (R01049, EC 2.7.6.1). Catalysed by ribose-phosphate pyrophosphokinase: P0M04_06830.
* D-Ribose 5-phosphate <=> D-Ribulose 5-phosphate (R01056, EC 5.3.1.6). Catalysed by ribose 5-phosphate isomerase A: rpiA (P0M04_15710).
* D-Glyceraldehyde 3-phosphate + Sedoheptulose 7-phosphate <=> D-Erythrose 4-phosphate + D-Fructose 6-phosphate. Sedoheptulose 7-phosphate + D-Glyceraldehyde 3-phosphate <=> D-Erythrose 4-phosphate + D-Fructose 6-phosphate (R08575, EC 2.2.1.2). Catalysed by transaldolase: tal (P0M04_15575).
* D-Fructose 6-phosphate <=> D-Fructose 1,6-bisphosphate. D-Fructose 1,6-bisphosphate + H2O <=> D-Fructose 6-phosphate + Orthophosphate (R00762, EC 3.1.3.11). Catalysed by fructose-1,6-bisphosphatase I: P0M04_13755.
* D-Fructose 6-phosphate <=> D-Fructose 1,6-bisphosphate. Diphosphate + D-Fructose 6-phosphate <=> Orthophosphate + D-Fructose 1,6-bisphosphate (R00764, EC 2.7.1.90). Catalysed by ATP-dependent phosphofructokinase / diphosphate-dependent phosphofructokinase: P0M04_19295.
* L-2-Aminoadipate <=> 2-Oxoadipate. L-2-Aminoadipate + 2-Oxoglutarate <=> 2-Oxoadipate + L-Glutamate (R01939, EC 2.6.1.39). Catalysed by 2-aminoadipate transaminase: P0M04_18720.
* 2-Oxoadipate <=> Glutaryl-CoA. 2-Oxoadipate + CoA + NAD+ <=> Glutaryl-CoA + CO2 + NADH + H+ (R01933, EC 1.2.1.-). Catalysed by dihydrolipoyl dehydrogenase: P0M04_09975, lpdA; 2-oxoglutarate dehydrogenase E2 component (dihydrolipoamide succinyltransferase): odhB.
* Glutaryl-CoA <=> Crotonoyl-CoA. Glutaryl-CoA + Electron-transferring flavoprotein <=> Crotonoyl-CoA + Reduced electron-transferring flavoprotein + CO2 (R02488, EC 1.3.8.6). Catalysed by glutaryl-CoA dehydrogenase: P0M04_11900.
* Indole <=> L-Tryptophan. L-Serine + Indole <=> L-Tryptophan + H2O (R00674, EC 4.2.1.20). Catalysed by tryptophan synthase alpha chain: trpA; tryptophan synthase beta chain: trpB.
* L-Arginine <=> Urea + L-Ornithine. L-Arginine + H2O <=> L-Ornithine + Urea (R00551, EC 3.5.3.1). Catalysed by arginase: P0M04_24610.
* Urea <=> Urea-1-carboxylate. ATP + Urea + HCO3- <=> ADP + Orthophosphate + Urea-1-carboxylate (R00774, EC 6.3.4.6). Catalysed by urea/guanidine carboxylase: uca (P0M04_07240).
* Urea-1-carboxylate <=> CO2. Urea-1-carboxylate + H2O <=> 2 CO2 + 2 Ammonia (R00005, EC 3.5.1.54). Catalysed by allophanate hydrolase: atzF (P0M04_07250).
* L-Arginine <=> Agmatine. L-Arginine <=> Agmatine + CO2 (R00566, EC 4.1.1.19). Catalysed by arginine decarboxylase: P0M04_27625.
* Prephenate <=> 3-(4-Hydroxyphenyl)pyruvate. Prephenate + NAD+ <=> 3-(4-Hydroxyphenyl)pyruvate + CO2 + NADH + H+ (R01728, EC 1.3.1.12). Catalysed by prephenate dehydrogenase: P0M04_00760.
* Isocitrate <=> Oxalosuccinate. Isocitrate + NADP+ <=> Oxalosuccinate + NADPH + H+ (R01899, EC 1.1.1.42). Catalysed by isocitrate dehydrogenase: icd (P0M04_00215), P0M04_14365.
* Oxalosuccinate <=> 2-Oxoglutarate. Oxalosuccinate <=> 2-Oxoglutarate + CO2 (R00268, EC 1.1.1.42). Catalysed by isocitrate dehydrogenase: icd, P0M04_14365.
* (S)-Malate <=> Fumarate. (S)-Malate <=> Fumarate + H2O (R01082, EC 4.2.1.2). Catalysed by fumarate hydratase, class I: P0M04_01850; fumarate hydratase, class II: fumC (P0M04_00915).
* D-Glucose 1-phosphate <=> alpha-D-Glucose 6-phosphate (R00959, EC 5.4.2.2). Catalysed by phosphoglucomutase: P0M04_14050; phosphomannomutase / phosphoglucomutase: P0M04_12990.
* alpha-D-Glucose 6-phosphate <=> beta-D-Glucose 6-phosphate (R02739, EC 5.1.3.15, 5.3.1.9). Catalysed by glucose-6-phosphate 1-epimerase: P0M04_13205; glucose-6-phosphate isomerase: pgi (P0M04_15645).
* beta-D-Glucose 6-phosphate <=> D-Glucono-1,5-lactone 6-phosphate. beta-D-Glucose 6-phosphate + NADP+ <=> D-Glucono-1,5-lactone 6-phosphate + NADPH + H+ (R02736, EC 1.1.1.363, 1.1.1.49). Catalysed by glucose-6-phosphate 1-dehydrogenase: zwf (P0M04_15625), zwf (P0M04_23930).
* D-Glucono-1,5-lactone 6-phosphate <=> 6-Phospho-D-gluconate. D-Glucono-1,5-lactone 6-phosphate + H2O <=> 6-Phospho-D-gluconate (R02035, EC 3.1.1.31). Catalysed by 6-phosphogluconolactonase: P0M04_30080.
* beta-D-Glucose 6-phosphate <=> D-Glucono-1,5-lactone 6-phosphate. beta-D-Glucose 6-phosphate + NAD+ <=> D-Glucono-1,5-lactone 6-phosphate + NADH + H+ (R10907, EC 1.1.1.363). Catalysed by glucose-6-phosphate 1-dehydrogenase: zwf.
* alpha-D-Glucose 6-phosphate <=> beta-D-Fructose 6-phosphate (R02740, EC 5.3.1.9). Catalysed by glucose-6-phosphate isomerase: pgi.
* alpha-D-Glucose 6-phosphate <=> D-Fructose 6-phosphate (R13199, EC 5.3.1.9). Catalysed by glucose-6-phosphate isomerase: pgi.
* D-Glucose 1-phosphate <=> D-Glucose 6-phosphate (R08639, EC 5.4.2.2). Catalysed by phosphoglucomutase: P0M04_14050; phosphomannomutase / phosphoglucomutase: P0M04_12990.
* D-Glucose 6-phosphate <=> D-Glucose. ATP + D-Glucose <=> ADP + D-Glucose 6-phosphate (R00299, EC 2.7.1.2). Catalysed by glucokinase: P0M04_02400, P0M04_14080, glk (P0M04_14140), P0M04_14510, glk (P0M04_21030), P0M04_25535, P0M04_29145, glk (P0M04_30175).
* D-Glucono-1,5-lactone <=> D-Gluconic acid. D-Glucono-1,5-lactone + H2O <=> D-Gluconic acid (R01519, EC 3.1.1.17). Catalysed by gluconolactonase: P0M04_02040, P0M04_18300.
* D-Gluconic acid <=> 6-Phospho-D-gluconate. ATP + D-Gluconic acid <=> ADP + 6-Phospho-D-gluconate (R01737, EC 2.7.1.12). Catalysed by gluconokinase: P0M04_10250.
* D-Glucose <=> D-Glucono-1,5-lactone. D-Glucose + Ubiquinone <=> D-Glucono-1,5-lactone + Ubiquinol (R06620, EC 1.1.5.2). Catalysed by quinoprotein glucose dehydrogenase: P0M04_21095.
* D-Glucose 6-phosphate <=> D-Fructose 6-phosphate (R00771, EC 5.3.1.9). Catalysed by glucose-6-phosphate isomerase: pgi.
* 1D-myo-Inositol 3-phosphate <=> myo-Inositol. 1D-myo-Inositol 3-phosphate + H2O <=> myo-Inositol + Orthophosphate (R01187, EC 3.1.3.25). Catalysed by myo-inositol-1(or 4)-monophosphatase: P0M04_32040.
* Starch <=> Maltose + Dextrin. Starch <=> Dextrin + Maltose (R02112, EC 3.2.1.1). Catalysed by alpha-amylase: P0M04_13840, P0M04_14055.
* Maltodextrin <=> Maltose. Maltodextrin + H2O <=> Maltose (R11262, EC 3.2.1.1). Catalysed by alpha-amylase: P0M04_13840, P0M04_14055.
* alpha,alpha-Trehalose <=> D-Glucose. alpha,alpha-Trehalose + Orthophosphate <=> D-Glucose + beta-D-Glucose 1-phosphate (R02727, EC 2.4.1.64). Catalysed by alpha,alpha-trehalose phosphorylase: P0M04_01545.
* L-Homoserine <=> O-Succinyl-L-homoserine. Succinyl-CoA + L-Homoserine <=> CoA + O-Succinyl-L-homoserine (R01777, EC 2.3.1.46). Catalysed by homoserine O-acetyltransferase/O-succinyltransferase: P0M04_04730.
* Succinate <=> Succinyl-CoA. ATP + Succinate + CoA <=> ADP + Orthophosphate + Succinyl-CoA (R00405, EC 6.2.1.5). Catalysed by succinyl-CoA synthetase alpha subunit: sucD (P0M04_11750); succinyl-CoA synthetase beta subunit: sucC (P0M04_11745).
* Succinate <=> Fumarate. Quinone + Succinate <=> Hydroquinone + Fumarate (R02164, EC 1.3.5.1). Catalysed by succinate dehydrogenase flavoprotein subunit: sdhA (P0M04_17180), sdhA (P0M04_27225); succinate dehydrogenase iron-sulfur subunit: P0M04_17185, P0M04_27220; succinate dehydrogenase cytochrome b subunit: sdhC (P0M04_17170), sdhC (P0M04_27235); succinate dehydrogenase membrane anchor subunit: sdhD (P0M04_17175), sdhD (P0M04_27230).
* Succinate <=> Succinyl-CoA. Succinyl-CoA + Acetate <=> Acetyl-CoA + Succinate (R10343, EC 2.8.3.18). Catalysed by succinyl-CoA:acetate CoA-transferase: P0M04_05635.
* L-Threonine <=> Glycine. L-Threonine <=> Glycine + Acetaldehyde (R00751, EC 4.1.2.48). Catalysed by threonine aldolase: ltaE (P0M04_17900).
* L-Threonine <=> 2-Oxobutanoate. L-Threonine <=> 2-Oxobutanoate + Ammonia (R00996, EC 4.3.1.19). Catalysed by threonine dehydratase: ilvA.
* Links Echinenone and 3'-Hydroxyechinenone. Echinenone + 2 Reduced ferredoxin + H+ + Oxygen <=> 3'-Hydroxyechinenone + 2 Oxidized ferredoxin + H2O (R07561, EC 1.14.15.24). Catalysed by beta-carotene 3-hydroxylase: P0M04_04505.
* Links 3'-Hydroxyechinenone and Adonixanthin. 3'-Hydroxyechinenone + 2 Reduced ferredoxin + H+ + Oxygen <=> Adonixanthin + 2 Oxidized ferredoxin + H2O (R07569, EC 1.14.15.24). Catalysed by beta-carotene 3-hydroxylase: P0M04_04505.
* Echinenone <=> 3-Hydroxyechinenone. Echinenone + 2 Reduced ferredoxin + H+ + Oxygen <=> 3-Hydroxyechinenone + 2 Oxidized ferredoxin + H2O (R07562, EC 1.14.15.24). Catalysed by beta-carotene 3-hydroxylase: P0M04_04505.
* 3-Hydroxyechinenone <=> Adonixanthin. 3-Hydroxyechinenone + 2 Reduced ferredoxin + H+ + Oxygen <=> Adonixanthin + 2 Oxidized ferredoxin + H2O (R07570, EC 1.14.15.24). Catalysed by beta-carotene 3-hydroxylase: P0M04_04505.
* Zeaxanthin <=> Zeaxanthin diglucoside. Zeaxanthin + 2 UDP-glucose <=> Zeaxanthin diglucoside + 2 UDP (R07574, EC 2.4.1.276). Catalysed by zeaxanthin glucosyltransferase: P0M04_04485.
* Penicillin <=> 6-Aminopenicillanate. Penicillin + H2O <=> Carboxylate + 6-Aminopenicillanate (R02170, EC 3.5.1.11). Catalysed by penicillin G amidase: P0M04_32385.
* Penicillin <=> Penicilloic acid. Penicillin + H2O <=> Penicilloic acid (R06363, EC 3.5.2.6). Catalysed by beta-lactamase class A: bla (P0M04_25330).
* Fe-coproporphyrin III <=> Coproporphyrin III. Fe-coproporphyrin III + 2 H+ <=> Coproporphyrin III + Fe2+ (R11329, EC 4.99.1.9). Catalysed by protoporphyrin/coproporphyrin ferrochelatase: hemH.
* Aminofructose 6-phosphate <=> Iminoerythrose 4-phosphate. Aminofructose 6-phosphate + D-Ribose 5-phosphate <=> Iminoerythrose 4-phosphate + Sedoheptulose 7-phosphate (R06590, EC 2.2.1.1). Catalysed by transketolase: tkt, P0M04_06350, P0M04_06355.
* AMP <=> ADP. ATP + AMP <=> 2 ADP (R00127, EC 2.7.4.3). Catalysed by adenylate kinase: adk (P0M04_00545).
* IMP <=> 1-(5'-Phosphoribosyl)-5-formamido-4-imidazolecarboxamide. IMP + H2O <=> 1-(5'-Phosphoribosyl)-5-formamido-4-imidazolecarboxamide (R01127, EC 3.5.4.10). Catalysed by phosphoribosylaminoimidazolecarboxamide formyltransferase / IMP cyclohydrolase: purH (P0M04_04290).
* IMP <=> Xanthosine 5'-phosphate. IMP + NAD+ + H2O <=> Xanthosine 5'-phosphate + NADH + H+ (R01130, EC 1.1.1.205). Catalysed by IMP dehydrogenase: guaB (P0M04_21925).
* Xanthosine 5'-phosphate <=> Xanthine. Xanthosine 5'-phosphate + Diphosphate <=> Xanthine + 5-Phospho-alpha-D-ribose 1-diphosphate (R02142, EC 2.4.2.8). Catalysed by hypoxanthine phosphoribosyltransferase: P0M04_08755.
* Xanthosine 5'-phosphate <=> Xanthosine. Xanthosine 5'-phosphate + H2O <=> Xanthosine + Orthophosphate (R02719, EC 3.1.3.5). Catalysed by 5'-nucleotidase: P0M04_03135, P0M04_32575; 5'/3'-nucleotidase: surE (P0M04_17445).
* Xanthosine <=> Xanthine. Xanthosine + Orthophosphate <=> Xanthine + alpha-D-Ribose 1-phosphate (R02297, EC 2.4.2.1). Catalysed by purine-nucleoside phosphorylase: xapA (P0M04_03025).
* L-Asparagine <=> L-Aspartate. L-Asparagine + H2O <=> L-Aspartate + Ammonia (R00485, EC 3.5.1.1). Catalysed by L-asparaginase: P0M04_10100; L-asparaginase / beta-aspartyl-peptidase: P0M04_27205.
* Sulfate <=> Adenylyl sulfate. ATP + Sulfate <=> Diphosphate + Adenylyl sulfate (R00529, EC 2.7.7.4). Catalysed by sulfate adenylyltransferase subunit 1: P0M04_00065; sulfate adenylyltransferase subunit 2: cysD (P0M04_00060).
* L-Asparagine <=> L-Aspartate. ATP + L-Aspartate + L-Glutamine + H2O <=> AMP + Diphosphate + L-Asparagine + L-Glutamate (R00578, EC 6.3.5.4). Catalysed by asparagine synthase (glutamine-hydrolysing): P0M04_08250.
* Ethanol <=> Acetaldehyde. Ethanol + NADP+ <=> Acetaldehyde + NADPH + H+ (R00746, EC 1.1.1.2). Catalysed by alcohol/geraniol dehydrogenase (NADP+): P0M04_14115; alcohol dehydrogenase (NADP+): P0M04_22820.
* Ethanol <=> Acetaldehyde. Ethanol + NAD+ <=> Acetaldehyde + NADH + H+ (R00754, EC 1.1.1.1). Catalysed by S-(hydroxymethyl)glutathione dehydrogenase / alcohol dehydrogenase: P0M04_04235.
* 5-Phosphoribosylamine <=> 5-Phospho-alpha-D-ribose 1-diphosphate. 5-Phosphoribosylamine + Diphosphate + L-Glutamate <=> L-Glutamine + 5-Phospho-alpha-D-ribose 1-diphosphate + H2O (R01072, EC 2.4.2.14). Catalysed by amidophosphoribosyltransferase: purF (P0M04_16710).
* L-Leucine <=> 4-Methyl-2-oxopentanoate. L-Leucine + 2-Oxoglutarate <=> 4-Methyl-2-oxopentanoate + L-Glutamate (R01090, EC 2.6.1.42). Catalysed by branched-chain amino acid aminotransferase: P0M04_32225.
* Butanoyl-CoA <=> Crotonoyl-CoA. Butanoyl-CoA + FAD <=> FADH2 + Crotonoyl-CoA (R01175, EC 1.3.8.1, 1.3.8.7). Catalysed by butyryl-CoA dehydrogenase: P0M04_09685; acyl-CoA dehydrogenase: P0M04_27430.
* alpha-D-Glucose <=> beta-D-Glucose (R01602, EC 5.1.3.3). Catalysed by aldose 1-epimerase: P0M04_01505, P0M04_29710.
* beta-D-Glucose <=> beta-D-Glucose 6-phosphate. ATP + beta-D-Glucose <=> ADP + beta-D-Glucose 6-phosphate (R01600, EC 2.7.1.2). Catalysed by glucokinase: P0M04_02400, P0M04_14080, glk, P0M04_14510, P0M04_25535, P0M04_29145.
* Apo-[acyl-carrier protein] <=> Acyl-carrier protein. CoA + Apo-[acyl-carrier protein] <=> Adenosine 3',5'-bisphosphate + Acyl-carrier protein (R01625, EC 2.7.8.7). Catalysed by holo-[acyl-carrier protein] synthase: acpS (P0M04_19250).
* alpha-D-Glucose <=> alpha-D-Glucose 6-phosphate. ATP + alpha-D-Glucose <=> ADP + alpha-D-Glucose 6-phosphate (R01786, EC 2.7.1.2). Catalysed by glucokinase: P0M04_02400, P0M04_14080, glk, P0M04_14510, P0M04_25535, P0M04_29145.
* Bilirubin beta-diglucuronide <=> D-Urobilinogen. Bilirubin beta-diglucuronide + 2 H2O + 3 Reduced acceptor <=> D-Urobilinogen + 2 D-Glucuronate + 3 Acceptor (R04979, EC 3.2.1.31). Catalysed by beta-glucuronidase: P0M04_06120.
* Prunasin <=> Mandelonitrile. Prunasin + H2O <=> Mandelonitrile + D-Glucose (R02558, EC 3.2.1.21). Catalysed by beta-glucosidase: P0M04_04360, P0M04_07685, P0M04_15800, P0M04_20975, P0M04_21025, P0M04_22505, P0M04_23460, P0M04_23535, P0M04_24330, P0M04_24810, P0M04_25530, P0M04_29765, P0M04_31905; beta-glucosidase: P0M04_23520, P0M04_23865, P0M04_25525, P0M04_29140.
* (R,R)-Butane-2,3-diol <=> (R)-Acetoin. (R,R)-Butane-2,3-diol + NAD+ <=> (R)-Acetoin + NADH + H+ (R02946, EC 1.1.1.4). Catalysed by meso-butanediol dehydrogenase / (S,S)-butanediol dehydrogenase / diacetyl reductase: P0M04_23290.
* Prunasin <=> Amygdalin. Prunasin + D-Glucose <=> Amygdalin + H2O (R02985, EC 3.2.1.21). Catalysed by beta-glucosidase: P0M04_04360, P0M04_07685, P0M04_15800, P0M04_20975, P0M04_21025, P0M04_22505, P0M04_23460, P0M04_23535, P0M04_24330, P0M04_24810, P0M04_25530, P0M04_29765, P0M04_31905; beta-glucosidase: P0M04_23520, P0M04_23865, P0M04_25525, P0M04_29140.
* (S)-2-Methylbutanoyl-CoA <=> 2-Methylbut-2-enoyl-CoA. (S)-2-Methylbutanoyl-CoA + Acceptor <=> 2-Methylbut-2-enoyl-CoA + Reduced acceptor (R03172, EC 1.3.8.1, 1.3.8.7). Catalysed by butyryl-CoA dehydrogenase: P0M04_09685; acyl-CoA dehydrogenase: P0M04_27430.
* Links (S)-2-Methylbutanoyl-CoA and CoA. (S)-2-Methylbutanoyl-CoA + Enzyme N6-(dihydrolipoyl)lysine <=> CoA + [Dihydrolipoyllysine-residue (2-methylpropanoyl)transferase] S-(2-methylbutanoyl)dihydrolipoyllysine (R03174, EC 2.3.1.168). Catalysed by 2-oxoisovalerate dehydrogenase E2 component (dihydrolipoyl transacylase): P0M04_25720.
* (S,S)-Butane-2,3-diol <=> (S)-Acetoin. (S,S)-Butane-2,3-diol + NAD+ <=> (S)-Acetoin + NADH + H+ (R03707, EC 1.1.1.76). Catalysed by meso-butanediol dehydrogenase / (S,S)-butanediol dehydrogenase / diacetyl reductase: P0M04_23290; meso-butanediol dehydrogenase / (S,S)-butanediol dehydrogenase / diacetyl reductase: P0M04_05970.
* 5-Phosphoribosylamine <=> 5'-Phosphoribosylglycinamide. ATP + 5-Phosphoribosylamine + Glycine <=> ADP + Orthophosphate + 5'-Phosphoribosylglycinamide (R04144, EC 6.3.4.13). Catalysed by phosphoribosylamine---glycine ligase: purD (P0M04_13710).
* 5'-Phosphoribosylglycinamide <=> 5'-Phosphoribosyl-N-formylglycinamide. 10-Formyltetrahydrofolate + 5'-Phosphoribosylglycinamide <=> Tetrahydrofolate + 5'-Phosphoribosyl-N-formylglycinamide (R04325, EC 2.1.2.2). Catalysed by phosphoribosylglycinamide formyltransferase 1: purN (P0M04_14660).
* 5'-Phosphoribosyl-N-formylglycinamide <=> 2-(Formamido)-N1-(5'-phosphoribosyl)acetamidine. ATP + 5'-Phosphoribosyl-N-formylglycinamide + L-Glutamine + H2O <=> ADP + Orthophosphate + 2-(Formamido)-N1-(5'-phosphoribosyl)acetamidine + L-Glutamate (R04463, EC 6.3.5.3). Catalysed by phosphoribosylformylglycinamidine synthase: purL (P0M04_26940).
* 2-(Formamido)-N1-(5'-phosphoribosyl)acetamidine <=> Aminoimidazole ribotide. ATP + 2-(Formamido)-N1-(5'-phosphoribosyl)acetamidine <=> ADP + Orthophosphate + Aminoimidazole ribotide (R04208, EC 6.3.3.1). Catalysed by phosphoribosylformylglycinamidine cyclo-ligase: purM (P0M04_11680).
* Aminoimidazole ribotide <=> 5-Carboxyamino-1-(5-phospho-D-ribosyl)imidazole. ATP + Aminoimidazole ribotide + HCO3- <=> ADP + Orthophosphate + 5-Carboxyamino-1-(5-phospho-D-ribosyl)imidazole (R07404, EC 6.3.4.18). Catalysed by 5-(carboxyamino)imidazole ribonucleotide synthase: P0M04_11870.
* 5-Carboxyamino-1-(5-phospho-D-ribosyl)imidazole <=> 1-(5-Phospho-D-ribosyl)-5-amino-4-imidazolecarboxylate (R07405, EC 5.4.99.18). Catalysed by 5-(carboxyamino)imidazole ribonucleotide mutase: purE (P0M04_11865).
* 1-(5-Phospho-D-ribosyl)-5-amino-4-imidazolecarboxylate <=> 1-(5'-Phosphoribosyl)-5-amino-4-(N-succinocarboxamide)-imidazole. ATP + 1-(5-Phospho-D-ribosyl)-5-amino-4-imidazolecarboxylate + L-Aspartate <=> ADP + Orthophosphate + 1-(5'-Phosphoribosyl)-5-amino-4-(N-succinocarboxamide)-imidazole (R04591, EC 6.3.2.6). Catalysed by phosphoribosylaminoimidazole-succinocarboxamide synthase: P0M04_11860.
* 1-(5'-Phosphoribosyl)-5-amino-4-(N-succinocarboxamide)-imidazole <=> 1-(5'-Phosphoribosyl)-5-amino-4-imidazolecarboxamide. 1-(5'-Phosphoribosyl)-5-amino-4-(N-succinocarboxamide)-imidazole <=> Fumarate + 1-(5'-Phosphoribosyl)-5-amino-4-imidazolecarboxamide (R04559, EC 4.3.2.2). Catalysed by adenylosuccinate lyase: purB (P0M04_11055).
* 1-(5'-Phosphoribosyl)-5-amino-4-imidazolecarboxamide <=> 1-(5'-Phosphoribosyl)-5-formamido-4-imidazolecarboxamide. 10-Formyltetrahydrofolate + 1-(5'-Phosphoribosyl)-5-amino-4-imidazolecarboxamide <=> Tetrahydrofolate + 1-(5'-Phosphoribosyl)-5-formamido-4-imidazolecarboxamide (R04560, EC 2.1.2.3). Catalysed by phosphoribosylaminoimidazolecarboxamide formyltransferase / IMP cyclohydrolase: purH.
* 5'-Phosphoribosylglycinamide <=> 5'-Phosphoribosyl-N-formylglycinamide. Formate + ATP + 5'-Phosphoribosylglycinamide <=> ADP + Orthophosphate + 5'-Phosphoribosyl-N-formylglycinamide (R06974, EC 6.3.1.21). Catalysed by phosphoribosylglycinamide formyltransferase 2: purT (P0M04_17660).
* 2-Octaprenyl-6-methoxy-1,4-benzoquinone <=> 2-Octaprenyl-3-methyl-6-methoxy-1,4-benzoquinone. 2-Octaprenyl-6-methoxy-1,4-benzoquinone + S-Adenosyl-L-methionine <=> 2-Octaprenyl-3-methyl-6-methoxy-1,4-benzoquinone + S-Adenosyl-L-homocysteine (R04990). Catalysed by demethylmenaquinone methyltransferase / 2-methoxy-6-polyprenyl-1,4-benzoquinol methylase: ubiE.
* Ethanol <=> Acetaldehyde. Ethanol + 2 Ferricytochrome c <=> 2 Ferrocytochrome c + Acetaldehyde + 2 H+ (R05198, EC 1.1.2.8). Catalysed by alcohol dehydrogenase (cytochrome c): P0M04_04950.
* 2-Octaprenyl-3-methyl-5-hydroxy-6-methoxy-1,4-benzoquinone <=> Ubiquinone-8. 2-Octaprenyl-3-methyl-5-hydroxy-6-methoxy-1,4-benzoquinone + S-Adenosyl-L-methionine <=> Ubiquinone-8 + S-Adenosyl-L-homocysteine (R05614, EC 2.1.1.64). Catalysed by 2-polyprenyl-6-hydroxyphenyl methylase / 3-demethylubiquinone-9 3-methyltransferase: ubiG.
* Diplopterol <=> Squalene. Squalene + H2O <=> Diplopterol (R07323, EC 4.2.1.129). Catalysed by squalene-hopene/tetraprenyl-beta-curcumene cyclase: shc (P0M04_22840).
* meso-2,3-Butanediol <=> (R)-Acetoin. meso-2,3-Butanediol + NAD+ <=> (R)-Acetoin + NADH + H+ (R10505, EC 1.1.1.-). Catalysed by meso-butanediol dehydrogenase / (S,S)-butanediol dehydrogenase / diacetyl reductase: P0M04_23290; meso-butanediol dehydrogenase / (S,S)-butanediol dehydrogenase / diacetyl reductase: P0M04_05970.
* UDP-glucose <=> D-Glucose 1-phosphate. UTP + D-Glucose 1-phosphate <=> Diphosphate + UDP-glucose (R00289, EC 2.7.7.9). Catalysed by UTP--glucose-1-phosphate uridylyltransferase: galU (P0M04_21660); UTP---glucose-1-phosphate uridylyltransferase: P0M04_00340.
* D-Fructose <=> D-Fructose 6-phosphate. ATP + D-Fructose <=> ADP + D-Fructose 6-phosphate (R00760, EC 2.7.1.4). Catalysed by fructokinase: P0M04_07705, P0M04_07715, P0M04_11080, P0M04_11090, P0M04_20105, P0M04_27370.
* Sucrose <=> D-Fructose. Sucrose + H2O <=> D-Fructose + D-Glucose (R00801, EC 3.2.1.20, 3.2.1.26). Catalysed by alpha-glucosidase: P0M04_03985, P0M04_14135, P0M04_14515, P0M04_19785, P0M04_26145, P0M04_29740; beta-fructofuranosidase: P0M04_20095.
* (S)-3-Methyl-2-oxopentanoic acid + Enzyme N6-(lipoyl)lysine <=> [Dihydrolipoyllysine-residue (2-methylpropanoyl)transferase] S-(2-methylbutanoyl)dihydrolipoyllysine + CO2 (R04225, EC 1.2.4.4). Catalysed by 2-oxoisovalerate dehydrogenase E1 component subunit alpha: P0M04_25730; 2-oxoisovalerate dehydrogenase E1 component subunit beta: P0M04_25725.
* Prephytoene diphosphate <=> all-trans-Phytoene + Diphosphate (R07270, EC 2.5.1.32). Catalysed by 15-cis-phytoene synthase: P0M04_04500, hpnD.
* Enzyme N6-(dihydrolipoyl)lysine + NAD+ <=> Enzyme N6-(lipoyl)lysine + NADH + H+ (R07618, EC 1.8.1.4). Catalysed by dihydrolipoyl dehydrogenase: P0M04_09975, lpdA.

[Other genes on the map]
* plsX (P0M04_19145): phosphate acyltransferase PlsX [K03621; EC 2.3.1.274]
* P0M04_22615: SCP2 sterol-binding domain-containing protein [K24843]

[Modules complete in this genome]
* Valine/isoleucine biosynthesis, pyruvate => valine / 2-oxobutanoate => isoleucine (M00019)
* Shikimate pathway, phosphoenolpyruvate + erythrose-4P => chorismate (M00022)
* Tryptophan biosynthesis, chorismate => tryptophan (M00023)
* Phenylalanine biosynthesis, chorismate => phenylpyruvate => phenylalanine (M00024)
* Riboflavin biosynthesis, plants and bacteria, GTP => riboflavin/FMN/FAD (M00125)
* Histidine biosynthesis, PRPP => histidine (M00026)
* Glyoxylate cycle (M00012)
* Ubiquinone biosynthesis, prokaryotes, chorismate (+ polyprenyl-PP) => ubiquinol (M00117)
* Threonine biosynthesis, aspartate => homoserine => threonine (M00018)
* Heme biosynthesis, plants and bacteria, glutamate => heme (M00121)
* Lycopene biosynthesis, geranylgeranyl-PP => lycopene (M00097)
* Leucine biosynthesis, 2-oxoisovalerate => 2-oxoisocaproate (M00432)
* Ubiquinone biosynthesis, O2-independent, prokaryotes, chorismate (+ polyprenyl-PP) => ubiquinol (M00989)
* Zeaxanthin biosynthesis, lycopene => beta-carotene => zeaxanthin (M01045)

[Related pathways]
* Glycolysis / Gluconeogenesis; Citrate cycle (TCA cycle); Pentose phosphate pathway; Ascorbate and aldarate metabolism; Ubiquinone and other terpenoid-quinone biosynthesis; Arginine biosynthesis; Purine metabolism; Alanine, aspartate and glutamate metabolism; Glycine, serine and threonine metabolism; Monobactam biosynthesis; Cysteine and methionine metabolism; Valine, leucine and isoleucine degradation; Valine, leucine and isoleucine biosynthesis; Lysine biosynthesis; Penicillin and cephalosporin biosynthesis; Carbapenem biosynthesis; Histidine metabolism; Tryptophan metabolism; Phenylalanine, tyrosine and tryptophan biosynthesis; Novobiocin biosynthesis; Cyanoamino acid metabolism; Starch and sucrose metabolism; Streptomycin biosynthesis; Polyketide sugar unit biosynthesis; Acarbose and validamycin biosynthesis; Glycerophospholipid metabolism; alpha-Linolenic acid metabolism; Glyoxylate and dicarboxylate metabolism; Butanoate metabolism; Riboflavin metabolism; Pantothenate and CoA biosynthesis; Porphyrin metabolism; Terpenoid backbone biosynthesis; Carotenoid biosynthesis; Sesquiterpenoid and triterpenoid biosynthesis; Biosynthesis of various alkaloids; Biosynthesis of various plant secondary metabolites
